One subsystem of EMBL GEMs Leuconostoc mesenteroides subsp mesenteroides ATCC 8293, a genome-scale metabolic model of Leuconostoc mesenteroides subsp mesenteroides ATCC 8293: 9 reactions and 8 genes.
The model file names no subsystems; reactions are grouped by the subsystem or pathway that their identifiers have in BiGG, VMH, KEGG or MetaCyc, so a group may be only a fragment of its pathway.

reaction | equation | compartment | EC | gene rule | PMID
Acetate kinase | Acetate + ATP <-> Acetyl phosphate + ADP | cytosol | 2.7.2.15 | WP_011679312.1 or WP_011679999.1 | -
Phosphotransacetylase | Acetyl-CoA + Phosphate <-> Acetyl phosphate + CoA | cytosol | 2.3.1.8 | WP_011680147.1 | -
Aldose reductase (acetol) | Acetol + H+ + NADPH -> (S)-Propane-1,2-diol + NADP+ | cytosol | - | - | -
D-lactate dehydrogenase | D-Lactate + NAD+ <-> H+ + NADH + Pyruvate | cytosol | 1.1.1.28 | WP_010282212.1 or WP_011680357.1 | -
Pyruvate Oxidase (2) | H+ + H2O + 1.5 O2 + Phosphate + Pyruvate -> Acetyl phosphate + CO2 + 2 Hydrogen peroxide | cytosol | - | WP_011679734.1 | -
Acetaldehyde dehydrogenase (acetylating) | Acetaldehyde + CoA + NAD+ <-> Acetyl-CoA + H+ + NADH | cytosol | 1.2.1.10 | WP_011679107.1 | -
Acetaldehyde dehydrogenase | Acetyl-CoA + 2 H+ + 2 NADH -> CoA + Ethanol + 2 NAD+ | cytosol | - | WP_011679107.1 | -
Alcohol dehydrogenase (ethanol) | Ethanol + NAD+ <-> Acetaldehyde + H+ + NADH | cytosol | 1.1.1.71 | WP_011679107.1 or WP_011680466.1 | -
Alcohol dehydrogenase  reverse rxn  acetaldehyde   ethanol | Acetaldehyde + H+ + NADH -> Ethanol + NAD+ | cytosol | 1.1.1.71 | WP_011680466.1 | -

Subsystem: Pyruvate metabolism